Oribacterium_sp._P6A1_[OrispP6A1_FD]-draft (thh32/MiMiC2): luteolin triglucuronide degradation
Organism: Oribacterium sp. P6A1
4 reactions and 3 genes.

- H2O + Luteolin 7-O-[beta-D-glucuronosyl-(1->2)-beta-D-glucuronide]-4'-O-beta-D- glucuronide -> Glucuronate + Luteolin 7-O-beta-D-diglucuronide in the cytosol. beta-D-glucuronoside glucuronosohydrolase (EC 3.2.1.31), encoded by scaffold00003_33871_31985 or scaffold00005_57172_55283 or scaffold00018_47861_45870. KEGG R08127; MetaNetX MNXR111706.
- H2O + SN-38G -> Glucuronate + SN-38 in the cytosol. SN38 glucuronide glucuronosohydrolase (EC 3.2.1.31), encoded by scaffold00003_33871_31985 or scaffold00005_57172_55283 or scaffold00018_47861_45870. KEGG R08260; MetaNetX MNXR111815.
- H2O + Luteolin 7-O-[beta-D-glucuronosyl-(1->2)-beta-D-glucuronide]-4'-O-beta-D- glucuronide -> Luteolin 7-O-beta-D-diglucuronide + beta-D-Glucuronic acid in the cytosol. beta-D-glucuronoside glucuronosohydrolase (EC 3.2.1.31), encoded by scaffold00003_33871_31985 or scaffold00005_57172_55283 or scaffold00018_47861_45870.
- H2O + SN-38G -> SN-38 + beta-D-Glucuronic acid in the cytosol. SN38 glucuronide glucuronosohydrolase (EC 3.2.1.31), encoded by scaffold00003_33871_31985 or scaffold00005_57172_55283 or scaffold00018_47861_45870.

Genes: scaffold00003_33871_31985, scaffold00005_57172_55283, scaffold00018_47861_45870